Butirosin and neomycin biosynthesis in Brucella melitensis NI
Subsystem of Path2Models BMID000000142593, a genome-scale metabolic model of Brucella melitensis NI. It holds 1 reaction and 1 gene.
The model assigns no subsystems; reactions are grouped by the KEGG pathway of their KEGG reaction, so a group may be only a fragment of its pathway. Arrows are two-way because the pipeline did not curate directions.

1. ATP:D-glucose 6-phosphotransferase (MNXR2720_i), EC 2.7.1.1, 2.7.1.2
   H(+) + beta-D-glucose 6-phosphate(2-) + ADP <=> ATP + D-glucopyranose  (intracellular)
   Genes: BMNI_II0990